Glycolysis / Gluconeogenesis in Bacillus thuringiensis
Subsystem of 1428.0 (lanl/friendlyNets), a genome-scale metabolic model of Bacillus thuringiensis. It holds 20 reactions and 34 genes.
The model file names no subsystems; reactions are grouped by the subsystem or pathway that their identifiers have in BiGG, VMH, KEGG or MetaCyc, so a group may be only a fragment of its pathway.

1. ATP:oxaloacetate carboxy-lyase (transphosphorylating;phosphoenolpyruvate-forming), EC 4.1.1.49
   ATP + Oxaloacetate => CO2 + Phosphoenolpyruvate + ADP  (cytosol)
   Genes: WP_000108823.1

2. 2-phospho-D-glycerate hydro-lyase (phosphoenolpyruvate-forming), EC 4.2.1.11
   2-Phospho-D-glycerate <=> H2O + Phosphoenolpyruvate  (cytosol)
   Genes: WP_000103951.1

3. Salicin 6-phosphate glucohydrolase, EC 3.2.1.86
   H2O + Salicin-6P => beta-D-Glucose 6-phosphate + Saligenin  (cytosol)
   Genes: WP_000145760.1

4. beta-D-Glucose 6-phosphate ketol-isomerase, EC 5.3.1.9
   beta-D-Glucose 6-phosphate <=> D-fructose-6-phosphate  (cytosol)
   Genes: WP_000103654.1

5. (S)-Lactate:NAD+ oxidoreductase, EC 1.1.1.27
   NAD + L-Lactate <=> NADH + Pyruvate + H+  (cytosol)
   Genes: WP_001038827.1 or WP_057187486.1 or WP_000715339.1 or WP_000715322.1

6. ATP:pyruvate 2-O-phosphotransferase, EC 2.7.1.40
   ATP + Pyruvate => ADP + Phosphoenolpyruvate + H+  (cytosol)
   Genes: WP_000151075.1 or WP_130055226.1

7. pyruvate:thiamin diphosphate acetaldehydetransferase (decarboxylating), EC 1.2.4.1, 2.2.1.6, 4.1.1.1
   Pyruvate + TPP + H+ => CO2 + 2-Hydroxyethyl-ThPP  (cytosol)
   Genes: ((WP_253265861.1 or WP_014895215.1) and (WP_253265879.1 or WP_253265880.1 or WP_000095839.1)) or (WP_130055207.1 and WP_000068163.1) or WP_000103522.1

8. 2-(alpha-Hydroxyethyl)thiamine diphosphate:lipoamide, EC 1.2.4.1
   2-Hydroxyethyl-ThPP + Lipoamide <=> S-Acetyldihydrolipoamide + TPP  (cytosol)
   Genes: WP_130055207.1 and WP_000068163.1

9. acetyl-CoA:enzyme N6-(dihydrolipoyl)lysine S-acetyltransferase, EC 2.3.1.12
   Acetyl-CoA + Dihydrolipoamide <=> CoA + S-Acetyldihydrolipoamide  (cytosol)
   Genes: WP_000863421.1

10. Arbutin 6-phosphate glucohydrolase, EC 3.2.1.86
   H2O + Arbutin-6P => Quinol + beta-D-Glucose 6-phosphate  (cytosol)
   Genes: WP_000145760.1

11. 2-Phospho-D-glycerate 2,3-phosphomutase, EC 5.4.2.1, 5.4.2.11, 5.4.2.12
   2-Phospho-D-glycerate <=> 3-Phosphoglycerate  (cytosol)
   Genes: WP_000594159.1 or WP_001231141.1

12. ATP:3-phospho-D-glycerate 1-phosphotransferase, EC 2.7.2.3
   ATP + 3-Phosphoglycerate <=> ADP + 1,3-Bisphospho-D-glycerate  (cytosol)
   Genes: WP_001036332.1

13. D-Glyceraldehyde-3-phosphate:NAD+ oxidoreductase(phosphorylating), EC 1.2.1.12, 1.2.1.59
   NAD + Phosphate + Glyceraldehyde3-phosphate <=> 1,3-Bisphospho-D-glycerate + NADH + H+  (cytosol)
   Genes: WP_000161234.1

14. D-Glyceraldehyde-3-phosphate:NADP+ oxidoreductase(phosphorylating), EC 1.2.1.13, 1.2.1.59
   NADPH + H+ + 1,3-Bisphospho-D-glycerate => NADP + Phosphate + Glyceraldehyde3-phosphate  (cytosol)
   Genes: WP_000198979.1

15. D-glyceraldehyde-3-phosphate aldose-ketose-isomerase, EC 5.3.1.1
   Glyceraldehyde3-phosphate <=> Glycerone-phosphate  (cytosol)
   Genes: WP_001231042.1

16. D-glyceraldehyde 3-phosphate:NADP+ oxidoreductase, EC 1.2.1.9
   H2O + NADP + Glyceraldehyde3-phosphate => NADPH + 2 H+ + 3-Phosphoglycerate  (cytosol)
   Genes: WP_000213618.1

17. Ethanol:NAD+ oxidoreductase, EC 1.1.1.1, 1.1.1.71
   Ethanol + NAD <=> NADH + H+ + Acetaldehyde  (cytosol)
   Genes: WP_043320332.1 or WP_130055219.1 or WP_000644525.1 or WP_000649140.1

18. Acetaldehyde:NAD+ oxidoreductase, EC 1.2.1.3, 1.2.1.5
   H2O + NAD + Acetaldehyde => NADH + Acetate + 2 H+  (cytosol)
   Genes: WP_000028385.1 or WP_130055187.1

19. Acetate:CoA ligase (AMP-forming), EC 6.2.1.1
   ATP + CoA + Acetate => PPi + AMP + Acetyl-CoA + H+  (cytosol)
   Genes: WP_000862047.1

20. alpha-D-Glucose 1-phosphate 1,6-phosphomutase, EC 5.4.2.2, 5.4.2.5
   Glucose-1-phosphate <=> D-glucose-6-phosphate  (cytosol)
   Genes: WP_001104230.1